Pathway: Fatty acid metabolism - Massilia oculi
KEGG pathway mtim01212
Organism: Massilia oculi (Prokaryotes > Bacteria > Betaproteobacteria > Massilia)
The steps and any description are KEGG's general ones. This genome's genes are matched to them by orthology.
Class: Pathway map

Fatty acid biosynthesis, elongation (module M00083, complete in this genome):
(1) Acetyl-[acyl-carrier protein] + Malonyl-[acyl-carrier protein] => Acetoacetyl-[acp]. Acetyl-[acyl-carrier protein] + Malonyl-[acyl-carrier protein] <=> Acetoacetyl-[acp] + CO2 + Acyl-carrier protein (R04355, EC 2.3.1.179). Catalysed by 3-oxoacyl-[acyl-carrier-protein] synthase II: fabF (DIR46_22625).
(2) Acetoacetyl-[acp] => (3R)-3-Hydroxybutanoyl-[acyl-carrier protein]. (3R)-3-Hydroxybutanoyl-[acyl-carrier protein] + NADP+ <=> Acetoacetyl-[acp] + NADPH + H+ (R04533, EC 1.1.1.100). Catalysed by 3-oxoacyl-[acyl-carrier protein] reductase: DIR46_01070, DIR46_09125, DIR46_14850, fabG (DIR46_22615).
(3) (3R)-3-Hydroxybutanoyl-[acyl-carrier protein] => But-2-enoyl-[acyl-carrier protein]. (3R)-3-Hydroxybutanoyl-[acyl-carrier protein] <=> But-2-enoyl-[acyl-carrier protein] + H2O (R04428, EC 4.2.1.59). Catalysed by 3-hydroxyacyl-[acyl-carrier-protein] dehydratase: fabZ (DIR46_24455).
(4) But-2-enoyl-[acyl-carrier protein] => Butyryl-[acp]. Butyryl-[acp] + NAD+ <=> But-2-enoyl-[acyl-carrier protein] + NADH + H+ (R04429, EC 1.3.1.9). Catalysed by enoyl-[acyl-carrier protein] reductase I: DIR46_04145, DIR46_22195. Alternatively: Butyryl-[acp] + NADP+ <=> But-2-enoyl-[acyl-carrier protein] + NADPH + H+ (R04430, EC 1.3.1.10). Catalysed by enoyl-[acyl-carrier protein] reductase I: DIR46_04145, DIR46_22195.
(5) Butyryl-[acp] + Malonyl-[acyl-carrier protein] => 3-Oxohexanoyl-[acp]. Butyryl-[acp] + Malonyl-[acyl-carrier protein] <=> 3-Oxohexanoyl-[acp] + CO2 + Acyl-carrier protein (R04952, EC 2.3.1.179). Catalysed by 3-oxoacyl-[acyl-carrier-protein] synthase II: fabF.
(6) 3-Oxohexanoyl-[acp] => (3R)-3-Hydroxyhexanoyl-[acyl-carrier protein]. (3R)-3-Hydroxyhexanoyl-[acyl-carrier protein] + NADP+ <=> 3-Oxohexanoyl-[acp] + NADPH + H+ (R04953, EC 1.1.1.100). Catalysed by 3-oxoacyl-[acyl-carrier protein] reductase: DIR46_01070, DIR46_09125, DIR46_14850, fabG.
(7) (3R)-3-Hydroxyhexanoyl-[acyl-carrier protein] => trans-Hex-2-enoyl-[acp]. (3R)-3-Hydroxyhexanoyl-[acyl-carrier protein] <=> trans-Hex-2-enoyl-[acp] + H2O (R04954, EC 4.2.1.59). Catalysed by 3-hydroxyacyl-[acyl-carrier-protein] dehydratase: fabZ.
(8) trans-Hex-2-enoyl-[acp] => Hexanoyl-[acp]. Hexanoyl-[acp] + NAD+ <=> trans-Hex-2-enoyl-[acp] + NADH + H+ (R04955, EC 1.3.1.9). Catalysed by enoyl-[acyl-carrier protein] reductase I: DIR46_04145, DIR46_22195. Alternatively: Hexanoyl-[acp] + NADP+ <=> trans-Hex-2-enoyl-[acp] + NADPH + H+ (R04956, EC 1.3.1.10). Catalysed by enoyl-[acyl-carrier protein] reductase I: DIR46_04145, DIR46_22195.
(9) Hexanoyl-[acp] + Malonyl-[acyl-carrier protein] => 3-Oxooctanoyl-[acp]. Hexanoyl-[acp] + Malonyl-[acyl-carrier protein] <=> 3-Oxooctanoyl-[acp] + CO2 + Acyl-carrier protein (R04957, EC 2.3.1.179). Catalysed by 3-oxoacyl-[acyl-carrier-protein] synthase II: fabF.
(10) 3-Oxooctanoyl-[acp] => (3R)-3-Hydroxyoctanoyl-[acyl-carrier protein]. (3R)-3-Hydroxyoctanoyl-[acyl-carrier protein] + NADP+ <=> 3-Oxooctanoyl-[acp] + NADPH + H+ (R04536, EC 1.1.1.100). Catalysed by 3-oxoacyl-[acyl-carrier protein] reductase: DIR46_01070, DIR46_09125, DIR46_14850, fabG.
(11) (3R)-3-Hydroxyoctanoyl-[acyl-carrier protein] => trans-Oct-2-enoyl-[acp]. (3R)-3-Hydroxyoctanoyl-[acyl-carrier protein] <=> trans-Oct-2-enoyl-[acp] + H2O (R04537, EC 4.2.1.59). Catalysed by 3-hydroxyacyl-[acyl-carrier-protein] dehydratase: fabZ.
(12) trans-Oct-2-enoyl-[acp] => Octanoyl-[acp]. Octanoyl-[acp] + NAD+ <=> trans-Oct-2-enoyl-[acp] + NADH + H+ (R04958, EC 1.3.1.9). Catalysed by enoyl-[acyl-carrier protein] reductase I: DIR46_04145, DIR46_22195. Alternatively: Octanoyl-[acp] + NADP+ <=> trans-Oct-2-enoyl-[acp] + NADPH + H+ (R04959, EC 1.3.1.10). Catalysed by enoyl-[acyl-carrier protein] reductase I: DIR46_04145, DIR46_22195.
(13) Octanoyl-[acp] + Malonyl-[acyl-carrier protein] => 3-Oxodecanoyl-[acp]. Octanoyl-[acp] + Malonyl-[acyl-carrier protein] <=> 3-Oxodecanoyl-[acp] + CO2 + Acyl-carrier protein (R04960, EC 2.3.1.179). Catalysed by 3-oxoacyl-[acyl-carrier-protein] synthase II: fabF.
(14) 3-Oxodecanoyl-[acp] => (3R)-3-Hydroxydecanoyl-[acyl-carrier protein]. (3R)-3-Hydroxydecanoyl-[acyl-carrier protein] + NADP+ <=> 3-Oxodecanoyl-[acp] + NADPH (R04534, EC 1.1.1.100). Catalysed by 3-oxoacyl-[acyl-carrier protein] reductase: DIR46_01070, DIR46_09125, DIR46_14850, fabG.
(15) (3R)-3-Hydroxydecanoyl-[acyl-carrier protein] => trans-Dec-2-enoyl-[acp]. (3R)-3-Hydroxydecanoyl-[acyl-carrier protein] <=> trans-Dec-2-enoyl-[acp] + H2O (R04535, EC 4.2.1.59). Catalysed by 3-hydroxyacyl-[acyl-carrier-protein] dehydratase: fabZ.
(16) trans-Dec-2-enoyl-[acp] => Decanoyl-[acp]. Decanoyl-[acp] + NAD+ <=> trans-Dec-2-enoyl-[acp] + NADH + H+ (R04961, EC 1.3.1.9). Catalysed by enoyl-[acyl-carrier protein] reductase I: DIR46_04145, DIR46_22195. Alternatively: Decanoyl-[acp] + NADP+ <=> trans-Dec-2-enoyl-[acp] + NADPH + H+ (R04962, EC 1.3.1.10). Catalysed by enoyl-[acyl-carrier protein] reductase I: DIR46_04145, DIR46_22195.
(17) Decanoyl-[acp] + Malonyl-[acyl-carrier protein] => 3-Oxododecanoyl-[acp]. Decanoyl-[acp] + Malonyl-[acyl-carrier protein] <=> 3-Oxododecanoyl-[acp] + CO2 + Acyl-carrier protein (R04963, EC 2.3.1.179). Catalysed by 3-oxoacyl-[acyl-carrier-protein] synthase II: fabF.
(18) 3-Oxododecanoyl-[acp] => (3R)-3-Hydroxydodecanoyl-[acyl-carrier protein]. (3R)-3-Hydroxydodecanoyl-[acyl-carrier protein] + NADP+ <=> 3-Oxododecanoyl-[acp] + NADPH + H+ (R04964, EC 1.1.1.100). Catalysed by 3-oxoacyl-[acyl-carrier protein] reductase: DIR46_01070, DIR46_09125, DIR46_14850, fabG.
(19) (3R)-3-Hydroxydodecanoyl-[acyl-carrier protein] => trans-Dodec-2-enoyl-[acp]. (3R)-3-Hydroxydodecanoyl-[acyl-carrier protein] <=> trans-Dodec-2-enoyl-[acp] + H2O (R04965, EC 4.2.1.59). Catalysed by 3-hydroxyacyl-[acyl-carrier-protein] dehydratase: fabZ.
(20) trans-Dodec-2-enoyl-[acp] => Dodecanoyl-[acyl-carrier protein]. Dodecanoyl-[acyl-carrier protein] + NAD+ <=> trans-Dodec-2-enoyl-[acp] + NADH + H+ (R04724, EC 1.3.1.9). Catalysed by enoyl-[acyl-carrier protein] reductase I: DIR46_04145, DIR46_22195. Alternatively: Dodecanoyl-[acyl-carrier protein] + NADP+ <=> trans-Dodec-2-enoyl-[acp] + NADPH + H+ (R04725, EC 1.3.1.10). Catalysed by enoyl-[acyl-carrier protein] reductase I: DIR46_04145, DIR46_22195.
(21) Dodecanoyl-[acyl-carrier protein] + Malonyl-[acyl-carrier protein] => 3-Oxotetradecanoyl-[acp]. Dodecanoyl-[acyl-carrier protein] + Malonyl-[acyl-carrier protein] <=> 3-Oxotetradecanoyl-[acp] + CO2 + Acyl-carrier protein (R04726, EC 2.3.1.179). Catalysed by 3-oxoacyl-[acyl-carrier-protein] synthase II: fabF.
(22) 3-Oxotetradecanoyl-[acp] => (3R)-3-Hydroxytetradecanoyl-[acyl-carrier protein]. (3R)-3-Hydroxytetradecanoyl-[acyl-carrier protein] + NADP+ <=> 3-Oxotetradecanoyl-[acp] + NADPH + H+ (R04566, EC 1.1.1.100). Catalysed by 3-oxoacyl-[acyl-carrier protein] reductase: DIR46_01070, DIR46_09125, DIR46_14850, fabG.
(23) (3R)-3-Hydroxytetradecanoyl-[acyl-carrier protein] => trans-Tetradec-2-enoyl-[acp]. (3R)-3-Hydroxytetradecanoyl-[acyl-carrier protein] <=> trans-Tetradec-2-enoyl-[acp] + H2O (R04568, EC 4.2.1.59). Catalysed by 3-hydroxyacyl-[acyl-carrier-protein] dehydratase: fabZ.
(24) trans-Tetradec-2-enoyl-[acp] => Tetradecanoyl-[acp]. Tetradecanoyl-[acp] + NAD+ <=> trans-Tetradec-2-enoyl-[acp] + NADH + H+ (R04966, EC 1.3.1.9). Catalysed by enoyl-[acyl-carrier protein] reductase I: DIR46_04145, DIR46_22195. Alternatively: Tetradecanoyl-[acp] + NADP+ <=> trans-Tetradec-2-enoyl-[acp] + NADPH + H+ (R04967, EC 1.3.1.10). Catalysed by enoyl-[acyl-carrier protein] reductase I: DIR46_04145, DIR46_22195.
(25) Tetradecanoyl-[acp] + Malonyl-[acyl-carrier protein] => 3-Oxohexadecanoyl-[acp]. Tetradecanoyl-[acp] + Malonyl-[acyl-carrier protein] <=> 3-Oxohexadecanoyl-[acp] + CO2 + Acyl-carrier protein (R04968, EC 2.3.1.179). Catalysed by 3-oxoacyl-[acyl-carrier-protein] synthase II: fabF.
(26) 3-Oxohexadecanoyl-[acp] => (3R)-3-Hydroxypalmitoyl-[acyl-carrier protein]. (3R)-3-Hydroxypalmitoyl-[acyl-carrier protein] + NADP+ <=> 3-Oxohexadecanoyl-[acp] + NADPH + H+ (R04543, EC 1.1.1.100). Catalysed by 3-oxoacyl-[acyl-carrier protein] reductase: DIR46_01070, DIR46_09125, DIR46_14850, fabG.
(27) (3R)-3-Hydroxypalmitoyl-[acyl-carrier protein] => trans-Hexadec-2-enoyl-[acp]. (3R)-3-Hydroxypalmitoyl-[acyl-carrier protein] <=> trans-Hexadec-2-enoyl-[acp] + H2O (R04544, EC 4.2.1.59). Catalysed by 3-hydroxyacyl-[acyl-carrier-protein] dehydratase: fabZ.
(28) trans-Hexadec-2-enoyl-[acp] => Hexadecanoyl-[acp]. Hexadecanoyl-[acp] + NAD+ <=> trans-Hexadec-2-enoyl-[acp] + NADH + H+ (R04969, EC 1.3.1.9). Catalysed by enoyl-[acyl-carrier protein] reductase I: DIR46_04145, DIR46_22195. Alternatively: Hexadecanoyl-[acp] + NADP+ <=> trans-Hexadec-2-enoyl-[acp] + NADPH + H+ (R04970, EC 1.3.1.10). Catalysed by enoyl-[acyl-carrier protein] reductase I: DIR46_04145, DIR46_22195.

Fatty acid biosynthesis, initiation (module M00082, complete in this genome):
(1) Acetyl-CoA => Malonyl-CoA. ATP + Acetyl-CoA + HCO3- <=> ADP + Orthophosphate + Malonyl-CoA (R00742, EC 6.4.1.2). Catalysed by acetyl-CoA carboxylase, biotin carboxylase subunit: accC (DIR46_17135); acetyl-CoA carboxylase carboxyl transferase subunit alpha: DIR46_03405; acetyl-CoA carboxylase carboxyl transferase subunit beta: DIR46_20440; acetyl-CoA carboxylase biotin carboxyl carrier protein: DIR46_17140.
(2) Malonyl-CoA => Malonyl-[acyl-carrier protein]. Malonyl-CoA + Acyl-carrier protein <=> CoA + Malonyl-[acyl-carrier protein] (R01626, EC 2.3.1.39). Catalysed by [acyl-carrier-protein] S-malonyltransferase: DIR46_04275, fabD (DIR46_22610).
(3) From the substrate of step 1: Acetyl-CoA => Acetyl-[acyl-carrier protein]. Reaction R01624. No gene is listed for this step.
(4) Acetyl-[acyl-carrier protein] + Malonyl-[acyl-carrier protein] => Acetoacetyl-[acp]. Reaction R04355 (fabF), as in step 1 of module M00083.
- Alternative to steps 3-4: Acetyl-CoA + Malonyl-[acyl-carrier protein] => Acetoacetyl-[acp]. Acetyl-CoA + Malonyl-[acyl-carrier protein] <=> Acetoacetyl-[acp] + CoA + CO2 (R10707, EC 2.3.1.180). Catalysed by 3-oxoacyl-[acyl-carrier-protein] synthase III: DIR46_22605.

beta-Oxidation (module M00087, partly present):
(1) Palmitoyl-CoA => trans-Hexadec-2-enoyl-CoA. Palmitoyl-CoA + FAD <=> trans-Hexadec-2-enoyl-CoA + FADH2 (R01279, EC 1.3.8.7). Catalysed by acyl-CoA dehydrogenase: DIR46_23675.
(2) trans-Hexadec-2-enoyl-CoA <=> (S)-3-Hydroxyhexadecanoyl-CoA. Reaction R04738. No gene is listed for this step.
(3) (S)-3-Hydroxyhexadecanoyl-CoA <=> 3-Oxopalmitoyl-CoA. (S)-3-Hydroxyhexadecanoyl-CoA + NAD+ <=> 3-Oxopalmitoyl-CoA + NADH + H+ (R04737, EC 1.1.1.35). Catalysed by 3-hydroxyacyl-CoA dehydrogenase: DIR46_00995, DIR46_11325.
(4) 3-Oxopalmitoyl-CoA <=> Tetradecanoyl-CoA + Acetyl-CoA. Tetradecanoyl-CoA + Acetyl-CoA <=> CoA + 3-Oxopalmitoyl-CoA (R03991, EC 2.3.1.16). Catalysed by acetyl-CoA acyltransferase: DIR46_11320.
(5) Tetradecanoyl-CoA => trans-Tetradec-2-enoyl-CoA. Tetradecanoyl-CoA + FAD <=> trans-Tetradec-2-enoyl-CoA + FADH2 (R03990, EC 1.3.8.7). Catalysed by acyl-CoA dehydrogenase: DIR46_23675.
(6) trans-Tetradec-2-enoyl-CoA <=> (S)-3-Hydroxytetradecanoyl-CoA. Reaction R04740. No gene is listed for this step.
(7) (S)-3-Hydroxytetradecanoyl-CoA <=> 3-Oxotetradecanoyl-CoA. (S)-3-Hydroxytetradecanoyl-CoA + NAD+ <=> 3-Oxotetradecanoyl-CoA + NADH (R04739, EC 1.1.1.35). Catalysed by 3-hydroxyacyl-CoA dehydrogenase: DIR46_00995, DIR46_11325.
(8) 3-Oxotetradecanoyl-CoA <=> Lauroyl-CoA + Acetyl-CoA. Lauroyl-CoA + Acetyl-CoA <=> CoA + 3-Oxotetradecanoyl-CoA (R03858, EC 2.3.1.16). Catalysed by acetyl-CoA acyltransferase: DIR46_11320.
(9) Lauroyl-CoA => 2-trans-Dodecenoyl-CoA. Lauroyl-CoA + FAD <=> 2-trans-Dodecenoyl-CoA + FADH2 (R03857, EC 1.3.8.7). Catalysed by acyl-CoA dehydrogenase: DIR46_23675.
(10) 2-trans-Dodecenoyl-CoA <=> (S)-3-Hydroxydodecanoyl-CoA. Reaction R04170. No gene is listed for this step.
(11) (S)-3-Hydroxydodecanoyl-CoA <=> 3-Oxododecanoyl-CoA. (S)-3-Hydroxydodecanoyl-CoA + NAD+ <=> 3-Oxododecanoyl-CoA + NADH + H+ (R04741, EC 1.1.1.35). Catalysed by 3-hydroxyacyl-CoA dehydrogenase: DIR46_00995, DIR46_11325.
(12) 3-Oxododecanoyl-CoA <=> Decanoyl-CoA + Acetyl-CoA. Decanoyl-CoA + Acetyl-CoA <=> CoA + 3-Oxododecanoyl-CoA (R04742, EC 2.3.1.16). Catalysed by acetyl-CoA acyltransferase: DIR46_11320.
(13) Decanoyl-CoA => trans-Dec-2-enoyl-CoA. Decanoyl-CoA + FAD <=> trans-Dec-2-enoyl-CoA + FADH2 (R04754, EC 1.3.8.7). Catalysed by acyl-CoA dehydrogenase: DIR46_23675.
(14) trans-Dec-2-enoyl-CoA <=> (S)-Hydroxydecanoyl-CoA. Reaction R04744. No gene is listed for this step.
(15) (S)-Hydroxydecanoyl-CoA <=> 3-Oxodecanoyl-CoA. (S)-Hydroxydecanoyl-CoA + NAD+ <=> 3-Oxodecanoyl-CoA + NADH + H+ (R04743, EC 1.1.1.35). Catalysed by 3-hydroxyacyl-CoA dehydrogenase: DIR46_00995, DIR46_11325.
(16) 3-Oxodecanoyl-CoA <=> Octanoyl-CoA + Acetyl-CoA. Octanoyl-CoA + Acetyl-CoA <=> CoA + 3-Oxodecanoyl-CoA (R03778, EC 2.3.1.16). Catalysed by acetyl-CoA acyltransferase: DIR46_11320.
(17) Octanoyl-CoA => trans-Oct-2-enoyl-CoA. Octanoyl-CoA + FAD <=> trans-Oct-2-enoyl-CoA + FADH2 (R03777, EC 1.3.8.7). Catalysed by acyl-CoA dehydrogenase: DIR46_23675.
(18) trans-Oct-2-enoyl-CoA <=> (S)-3-Hydroxyoctanoyl-CoA. Reaction R04746. No gene is listed for this step.
(19) (S)-3-Hydroxyoctanoyl-CoA <=> 3-Oxooctanoyl-CoA. (S)-3-Hydroxyoctanoyl-CoA + NAD+ <=> 3-Oxooctanoyl-CoA + NADH + H+ (R04745, EC 1.1.1.35). Catalysed by 3-hydroxyacyl-CoA dehydrogenase: DIR46_00995, DIR46_11325.
(20) 3-Oxooctanoyl-CoA <=> Hexanoyl-CoA + Acetyl-CoA. Hexanoyl-CoA + Acetyl-CoA <=> CoA + 3-Oxooctanoyl-CoA (R04747, EC 2.3.1.16). Catalysed by acetyl-CoA acyltransferase: DIR46_11320.
(21) Hexanoyl-CoA => trans-Hex-2-enoyl-CoA. Hexanoyl-CoA + FAD <=> trans-Hex-2-enoyl-CoA + FADH2 (R04751, EC 1.3.8.1, 1.3.8.7). Catalysed by butyryl-CoA dehydrogenase: DIR46_14200; acyl-CoA dehydrogenase: DIR46_23675.
(22) trans-Hex-2-enoyl-CoA <=> (S)-Hydroxyhexanoyl-CoA. Reaction R04749. No gene is listed for this step.
(23) (S)-Hydroxyhexanoyl-CoA <=> 3-Oxohexanoyl-CoA. (S)-Hydroxyhexanoyl-CoA + NAD+ <=> 3-Oxohexanoyl-CoA + NADH + H+ (R04748, EC 1.1.1.35). Catalysed by 3-hydroxyacyl-CoA dehydrogenase: DIR46_00995, DIR46_11325.
(24) 3-Oxohexanoyl-CoA <=> Butanoyl-CoA + Acetyl-CoA. Acetyl-CoA + Butanoyl-CoA <=> CoA + 3-Oxohexanoyl-CoA (R01177, EC 2.3.1.16, 2.3.1.9). Catalysed by acetyl-CoA C-acetyltransferase: DIR46_13290, DIR46_14210; acetyl-CoA acyltransferase: DIR46_11320.
(25) Butanoyl-CoA <=> Crotonoyl-CoA. Butanoyl-CoA + FAD <=> FADH2 + Crotonoyl-CoA (R01175, EC 1.3.8.1, 1.3.8.7). Catalysed by butyryl-CoA dehydrogenase: DIR46_14200; acyl-CoA dehydrogenase: DIR46_23675.
(26) Crotonoyl-CoA <=> (S)-3-Hydroxybutanoyl-CoA. Reaction R03026. No gene is listed for this step.
(27) (S)-3-Hydroxybutanoyl-CoA <=> Acetoacetyl-CoA. (S)-3-Hydroxybutanoyl-CoA + NAD+ <=> Acetoacetyl-CoA + NADH + H+ (R01975, EC 1.1.1.35). Catalysed by 3-hydroxyacyl-CoA dehydrogenase: DIR46_00995, DIR46_11325.
(28) Acetoacetyl-CoA <=> Acetyl-CoA. 2 Acetyl-CoA <=> CoA + Acetoacetyl-CoA (R00238, EC 2.3.1.16, 2.3.1.9). Catalysed by acetyl-CoA C-acetyltransferase: DIR46_13290, DIR46_14210; acetyl-CoA acyltransferase: DIR46_11320.

Further reactions:
- Hexadecanoic acid => Palmitoyl-CoA. ATP + Hexadecanoic acid + CoA <=> AMP + Palmitoyl-CoA + Diphosphate (R01280, EC 6.2.1.3). Catalysed by long-chain-fatty-acid---CoA ligase: DIR46_15235, DIR46_17880, DIR46_22860.
- Hexadecanoyl-[acp] => 3-Oxostearoyl-[acp]. Hexadecanoyl-[acp] + Malonyl-[acyl-carrier protein] <=> 3-Oxostearoyl-[acp] + Acyl-carrier protein + CO2 (R07762, EC 2.3.1.179). Catalysed by 3-oxoacyl-[acyl-carrier-protein] synthase II: fabF.
- 3-Oxostearoyl-[acp] => (3R)-3-Hydroxyoctadecanoyl-[acyl-carrier protein]. 3-Oxostearoyl-[acp] + NADPH + H+ <=> (3R)-3-Hydroxyoctadecanoyl-[acyl-carrier protein] + NADP+ (R07763, EC 1.1.1.100). Catalysed by 3-oxoacyl-[acyl-carrier protein] reductase: DIR46_01070, DIR46_09125, DIR46_14850, fabG.
- (3R)-3-Hydroxyoctadecanoyl-[acyl-carrier protein] => (2E)-Octadecenoyl-[acp]. (3R)-3-Hydroxyoctadecanoyl-[acyl-carrier protein] <=> (2E)-Octadecenoyl-[acp] + H2O (R07764, EC 2.3.1.-, 4.2.1.-). Catalysed by 3-hydroxyacyl-[acyl-carrier-protein] dehydratase: fabZ.
- (2E)-Octadecenoyl-[acp] => Octadecanoyl-[acyl-carrier protein]. (2E)-Octadecenoyl-[acp] + NADH + H+ <=> Octadecanoyl-[acyl-carrier protein] + NAD+ (R07765, EC 1.3.1.9). Catalysed by enoyl-[acyl-carrier protein] reductase I: DIR46_04145, DIR46_22195.
- Links Stearoyl-CoA and Oleoyl-CoA. Stearoyl-CoA + 2 Ferrocytochrome b5 + Oxygen + 2 H+ <=> Oleoyl-CoA + 2 Ferricytochrome b5 + 2 H2O (R02222, EC 1.14.19.1). Catalysed by stearoyl-CoA desaturase (Delta-9 desaturase): DIR46_06965, DIR46_18825.

Modules complete in this genome:
- beta-Oxidation, acyl-CoA synthesis (M00086)
- Fatty acid biosynthesis, initiation (M00082)
- Fatty acid biosynthesis, elongation (M00083)
